One subsystem of KBase model GCF_001750165.1, a genome-scale metabolic model of Pseudoalteromonas luteoviolacea: 19 reactions and 16 genes.
The model file names no subsystems; reactions are grouped by the subsystem or pathway that their identifiers have in BiGG, VMH, KEGG or MetaCyc, so a group may be only a fragment of its pathway.

1. ATP:shikimate 3-phosphotransferase, EC 2.7.1.71
   ATP + Shikimate <=> ADP + H+ + 3-phosphoshikimate  (cytosol)
   Genes: S4054249_RS01375

2. Phosphoenolpyruvate:3-phosphoshikimate 5-O-(1-carboxyvinyl)-transferase, EC 2.5.1.19
   Phosphoenolpyruvate + 3-phosphoshikimate <=> Phosphate + 5-O--1-Carboxyvinyl-3-phosphoshikimate  (cytosol)
   Genes: S4054249_RS09485

3. 5-O-(1-Carboxyvinyl)-3-phosphoshikimate phosphate-lyase (chorismate-forming), EC 4.2.3.5
   5-O--1-Carboxyvinyl-3-phosphoshikimate => Phosphate + Chorismate  (cytosol)
   Genes: S4054249_RS15730

4. Chorismate pyruvate-lyase (amino-accepting), EC 4.1.3.27
   L-Glutamine + Chorismate => Pyruvate + L-Glutamate + H+ + Anthranilate  (cytosol)
   Genes: S4054249_RS14220 and S4054249_RS14225

5. N-(5-Phospho-D-ribosyl)anthranilate:pyrophosphate phosphoribosyl-transferase, EC 2.4.2.18
   Anthranilate + PRPP => PPi + H+ + N-5-phosphoribosyl-anthranilate  (cytosol)
   Genes: S4054249_RS14230

6. N-(5-Phospho-beta-D-ribosyl)anthranilate ketol-isomerase, EC 5.3.1.24
   N-5-phosphoribosyl-anthranilate <=> 1-(2-carboxyphenylamino)-1-deoxyribulose 5-phosphate  (cytosol)
   Genes: S4054249_RS14235

7. 1-(2-Carboxyphenylamino)-1-deoxy-D-ribulose-5-phosphate carboxy-lyase(cyclizing), EC 4.1.1.48
   H+ + 1-(2-carboxyphenylamino)-1-deoxyribulose 5-phosphate => H2O + CO2 + Indoleglycerol phosphate  (cytosol)
   Genes: S4054249_RS14235

8. (1S,2R)-1-C-(indol-3-yl)glycerol 3-phosphate D-glyceraldehyde-3-phosphate-lyase, EC 4.1.2.8, 4.2.1.20
   Indoleglycerol phosphate <=> Glyceraldehyde3-phosphate + indol  (cytosol)
   Genes: S4054249_RS14240 and S4054249_RS14245

9. L-serine hydro-lyase (adding indole; L-tryptophan-forming), EC 4.2.1.122, 4.2.1.20
   L-Serine + indol => H2O + L-Tryptophan  (cytosol)
   Genes: S4054249_RS14240 and S4054249_RS14245

10. chorismate pyruvate-lyase (amino-accepting; anthranilate-forming), EC 4.1.3.27
   NH3 + Chorismate => H2O + Pyruvate + H+ + Anthranilate  (cytosol)
   Genes: S4054249_RS14220 and S4054249_RS14225

11. Chorismate pyruvatemutase, EC 5.4.99.5
   Chorismate => Prephenate  (cytosol)

12. Prephenate:NAD+ oxidoreductase(decarboxylating), EC 1.3.1.12
   NAD + Prephenate => NADH + CO2 + p-hydroxyphenylpyruvate  (cytosol)
   Genes: S4054249_RS15820

13. Prephenate:NADP+ oxidoreductase(decarboxylating), EC 1.3.1.13
   NADP + Prephenate => NADPH + CO2 + p-hydroxyphenylpyruvate  (cytosol)
   Genes: S4054249_RS15820

14. prephenate hydro-lyase (decarboxylating; phenylpyruvate-forming), EC 4.2.1.51, 4.2.1.91
   H+ + Prephenate => H2O + CO2 + Phenylpyruvate  (cytosol)
   Genes: S4054249_RS15815

15. L-arogenate:2-oxoglutarate aminotransferase, EC 2.6.1.57, 2.6.1.78
   Oxaloacetate + Pretyrosine <=> L-Aspartate + Prephenate  (cytosol)
   Genes: S4054249_RS15785

16. Shikimate:NADP+ 3-oxidoreductase, EC 1.1.1.25, 1.1.1.282
   NADP + Shikimate <=> NADPH + H+ + 3-Dehydroshikimate  (cytosol)
   Genes: S4054249_RS00140

17. Phosphoenolpyruvate:D-erythrose-4-phosphate C-(1-carboxyvinyl)transferase (phosphate hydrolysing, 2-carboxy-2-oxoethyl-forming), EC 2.5.1.54, 4.1.2.15
   H2O + Phosphoenolpyruvate + D-Erythrose4-phosphate => Phosphate + DAHP  (cytosol)
   Genes: S4054249_RS23170

18. 2-Dehydro-3-deoxy-D-arabino-heptonate 7-phosphate phosphate-lyase (cyclyzing), EC 4.2.3.4
   DAHP => Phosphate + 5-Dehydroquinate  (cytosol)
   Genes: S4054249_RS01380

19. 3-Dehydroquinate hydro-lyase, EC 4.2.1.10
   5-Dehydroquinate => H2O + 3-Dehydroshikimate  (cytosol)
   Genes: S4054249_RS01835

Subsystem: Phenylalanine, tyrosine and tryptophan biosynthesis